One subsystem of V (opencobra/cobratoolbox), a genome-scale metabolic model of Homo sapiens: 29 reactions and 74 genes.

1. alcohol dehydrogenase, forward rxn (ethanol -> acetaldehyde)
   Ethanol + NAD+ -> Acetaldehyde + H+ + NADH  (cytosol)
   Genes: (ADH1C) or (ADH4) or (PTGR3) or (ADH1B and ADH1A) or (ADH1C and ADH1A) or (ADH5) or (PTGR3) or (ADH7) or (ADH1C) or (ADHFE1) or (ADH1A) or (ADH6) or (ADH1B and ADH1C) or (ADH1B)

2. aldehyde dehydrogenase (acetaldehyde, NAD), EC 1.2.1.3, 1.2.1.5
   Acetaldehyde + H2O + NAD+ -> Acetate + 2 H+ + NADH  (cytosol)
   Genes: (ALDH3A1) or (ALDH7A1) or (ALDH1A2) or (ALDH3A2) or (ALDH3B2) or (ALDH1A2) or (ALDH3B1) or (ALDH1A1) or (ALDH1A2) or (ALDH9A1) or (ALDH1A3)

3. acetyl-CoA synthetase, EC 6.2.1.1
   Acetate + ATP + CoA -> Acetyl-CoA + AMP + Diphosphate  (cytosol)
   Genes: (AACS) or (ACSS2) or (ACSS2)

4. aldehyde dehydrogenase (acetaldehyde, NADP), EC 1.2.1.-, 1.2.1.4, 1.2.1.5
   Acetaldehyde + H2O + NADP+ -> Acetate + 2 H+ + NADPH  (cytosol)
   Genes: (ALDH9A1) or (ALDH3B1) or (ALDH3A1) or (ALDH1A2) or (ALDH1A2) or (ALDH3B2) or (ALDH1A2) or (ALDH3A2)

5. alcohol dehydrogenase (ethanol, NADP), forward reaction
   Ethanol + NADP+ -> Acetaldehyde + H+ + NADPH  (cytosol)
   Genes: (AKR1A1) or (AKR1A1)

6. aldehyde dehydrogenase (acetylaldehyde, NAD), mitochondrial, EC 1.2.1.3, 1.2.1.5
   Acetaldehyde + H2O + NAD+ -> Acetate + 2 H+ + NADH  (mitochondrion)
   Genes: (ALDH1B1) or (ALDH2)

7. acetyl-CoA synthetase, EC 6.2.1.1
   Acetate + ATP + CoA -> Acetyl-CoA + AMP + Diphosphate  (mitochondrion)
   Genes: ACSS1

8. catalase A, peroxisomal (ethanol), EC 1.11.1.6
   Ethanol + Hydrogen peroxide -> Acetaldehyde + 2 H2O  (peroxisome)
   Genes: CAT

9. enolase, EC 4.2.1.11
   D-Glycerate 2-phosphate <-> H2O + Phosphoenolpyruvate  (cytosol)
   Genes: (ENO1) or (26237.1) or (ENO3) or (ENO3) or (ENO2)

10. pyruvate kinase, EC 2.7.1.40
   ADP + H+ + Phosphoenolpyruvate -> ATP + Pyruvate  (cytosol)
   Genes: (PKM) or (PKLR) or (PKM) or (PKLR) or (TMEM54) or (PKM)

11. ethanol monooxygenase
   Ethanol + H+ + NADPH + O2 -> Acetaldehyde + 2 H2O + NADP+  (cytosol)
   Genes: CYP2E1

12. glycerol-3-phosphate dehydrogenase (FAD), mitochondrial, EC 1.1.99.5
   FAD [mitochondrion] + Glycerol 3-phosphate [cytosol] -> Dihydroxyacetone phosphate [cytosol] + FADH2 [mitochondrion]
   Genes: GPD2

13. fructose-bisphosphate aldolase, EC 4.1.2.13
   D-Fructose 1,6-bisphosphate <-> Dihydroxyacetone phosphate + Glyceraldehyde 3-phosphate  (cytosol)
   Genes: (ALDOA) or (ALDOA) or (ALDOA) or (ALDOC) or (ALDOB)

14. triose-phosphate isomerase, EC 5.3.1.1
   Dihydroxyacetone phosphate <-> Glyceraldehyde 3-phosphate  (cytosol)
   Genes: (TPI1) or (TPI1P2)

15. glyceraldehyde-3-phosphate dehydrogenase, EC 1.2.1.12, 1.2.1.59
   Glyceraldehyde 3-phosphate + NAD+ + Phosphate <-> 3-Phospho-D-glyceroyl phosphate + H+ + NADH  (cytosol)
   Genes: (GAPDH) or (GAPDHS)

16. acylphosphatase, EC 3.6.1.7
   3-Phospho-D-glyceroyl phosphate + H2O -> 3-Phospho-D-glycerate + H+ + Phosphate  (cytosol)
   Genes: (RWDD2A) or (ACYP2) or (ACYP1) or (ACYP1)

17. phosphoglycerate kinase, EC 2.7.2.3
   3-Phospho-D-glycerate + ATP <-> 3-Phospho-D-glyceroyl phosphate + ADP  (cytosol)
   Genes: (PGK1) or (MIA3) or (PGK2)

18. Diphosphoglyceromutase, EC 5.4.2.4
   3-Phospho-D-glyceroyl phosphate <-> 2,3-Disphospho-D-glycerate + H+  (cytosol)
   Genes: (BPGM) or (PGAM1) or (PGAM2) or (PGAM2) or (BPGM)

19. Diphosphoglycerate phosphatase
   2,3-Disphospho-D-glycerate + H2O -> 3-Phospho-D-glycerate + Phosphate  (cytosol)
   Genes: (BPGM) or (PGAM1) or (PGAM2) or (PGAM2) or (BPGM)

20. phosphoglycerate mutase, EC 5.4.2.1, 5.4.2.11, 5.4.2.12
   D-Glycerate 2-phosphate <-> 3-Phospho-D-glycerate  (cytosol)
   Genes: (BPGM) or (PGAM1) or (PGAM2) or (PGAM2) or (BPGM)

21. glucose-6-phosphate phosphatase, edoplasmic reticular, EC 3.1.3.58, 3.1.3.9
   D-Glucose 6-phosphate + H2O -> D-Glucose + Phosphate  (endoplasmic reticulum)
   Genes: (G6PC2) or (G6PC1) or (G6PC3)

22. hexokinase (D-glucose:ATP), EC 2.7.1.1, 2.7.1.2
   ATP + D-Glucose -> ADP + D-Glucose 6-phosphate + H+  (cytosol)
   Genes: (HK1) or (HKDC1) or (GCK) or (HK1) or (HK2) or (GCK) or (HK1) or (GCK) or (HK1) or (HK3) or (HK1)

23. glucose-6-phosphate isomerase, EC 5.3.1.9
   D-Glucose 6-phosphate <-> D-Fructose 6-phosphate  (cytosol)
   Genes: GPI

24. phosphofructokinase, EC 2.7.1.11
   ATP + D-Fructose 6-phosphate -> ADP + D-Fructose 1,6-bisphosphate + H+  (cytosol)
   Genes: (PFKP) or (PFKL) or (PFKP and PFKL) or (PFKP and PFKM) or (PFKM) or (PFKP and PFKL) or (PFKL) or (PFKL and PFKM) or (PFKM and PFKL)

25. fructose-bisphosphatase, EC 3.1.3.11
   D-Fructose 1,6-bisphosphate + H2O -> D-Fructose 6-phosphate + Phosphate  (cytosol)
   Genes: (FBP1) or (FBP2)

26. phosphoglucomutase, EC 5.4.2.2, 5.4.2.5, 5.4.2.8
   D-Glucose 1-phosphate <-> D-Glucose 6-phosphate  (cytosol)
   Genes: (PGM1) or (PGM2)

27. pyruvate dehydrogenase, EC 1.2.1, 1.2.1.51, 1.2.4.1
   CoA + NAD+ + Pyruvate -> Acetyl-CoA + CO2 + NADH  (mitochondrion)
   Genes: (DLD and PDHX) and (PDHA2 and PDHB) and (DLAT) or (DLD and PDHX) and (PDHA1 and PDHB) and (DLAT)

28. Phosphoenolpyruvate carboxykinase (GTP)
   GTP + Oxaloacetate -> CO2 + GDP + Phosphoenolpyruvate  (cytosol)
   Genes: PCK1

29. Phosphoenolpyruvate carboxykinase (GTP), EC 4.1.1.32
   GTP + Oxaloacetate -> CO2 + GDP + Phosphoenolpyruvate  (mitochondrion)
   Genes: PCK2

Subsystem: Glycolysis/Gluconeogenesis